698951.3 (emmamglass/bacterialvaginosis_interactions): One carbon pool by folate
Organism: Gardnerella vaginalis 75712
14 reactions and 9 genes.
The model file names no subsystems; reactions are grouped by the subsystem or pathway that their identifiers have in BiGG, VMH, KEGG or MetaCyc, so a group may be only a fragment of its pathway.
Gene identifiers with a prefix, such as lpil:LIP_0154, appear to be sequence matches in KEGG and can belong to other species.

- 5-Formyltetrahydrofolate + ATP => 5-10-Methenyltetrahydrofolate + ADP + Phosphate in the cytosol. 5-Formyltetrahydrofolate Cyclo-Ligase (EC 6.3.3.2), encoded by lpil:LIP_0154.
- 2 H+ + Tetrahydrofolate + N-Formyl-GAR <=> H2O + 5-10-Methenyltetrahydrofolate + GAR in the cytosol. N2-Formyl-N1-(5-phospho-D-ribosyl)glycinamide formyltransferase (EC 2.1.2.2), encoded by gvh:HMPREF9231_0696.
- H+ + 10-Formyltetrahydrofolate <=> H2O + 5-10-Methenyltetrahydrofolate in the cytosol. Methenyltetrahydrofolate Cyclohydrolase (EC 3.5.4.9), encoded by gvg:HMPREF0421_20985.
- NADPH + 5-10-Methenyltetrahydrofolate <=> NADP + 5-10-Methylenetetrahydrofolate in the cytosol. Methylenetetrahydrofolate Dehydrogenase (Nadp+) (EC 1.5.1.5), encoded by gvg:HMPREF0421_20985.
- 5-10-Methylenetetrahydrofolate + NADH + H+ <=> NAD + 5-Methyltetrahydrofolate in the cytosol. 5-Methyltetrahydrofolate:Nad+ Oxidoreductase (EC 1.5.1.20), encoded by gvh:HMPREF9231_0818.
- NADPH + H+ + 5-10-Methylenetetrahydrofolate <=> NADP + 5-Methyltetrahydrofolate in the cytosol. 5,10-methylenetetrahydrofolate reductase (FADH)-(NADP) (EC 1.5.1.20), encoded by gvh:HMPREF9231_0818.
- Folate + 2 NADPH + 2 H+ <=> 2 NADP + Tetrahydrofolate in the cytosol. 5,6,7,8-Tetrahydrofolate:Nadp+ Oxidoreductase (EC 1.5.1.3), encoded by gvg:HMPREF0421_20548.
- NADP + Tetrahydrofolate <=> NADPH + H+ + Dihydrofolate in the cytosol. 5,6,7,8-tetrahydrofolate:NADP+ oxidoreductase (EC 1.5.1.3), encoded by gvg:HMPREF0421_20548.
- Dihydrofolate + NAD <=> NADH + H+ + Folate in the cytosol. Dihydrofolate:NAD+ oxidoreductase (EC 1.5.1.3), encoded by gvg:HMPREF0421_20548.
- 2 NAD + Tetrahydrofolate <=> 2 NADH + 2 H+ + Folate in the cytosol. 5,6,7,8-Tetrahydrofolate:NAD+ oxidoreductase (EC 1.5.1.3), encoded by gvg:HMPREF0421_20548.
- NADP + Dihydrofolate <=> NADPH + H+ + Folate in the cytosol. Dihydrofolate:NADP+ oxidoreductase (EC 1.5.1.3), encoded by gvg:HMPREF0421_20548.
- NADH + H+ + Dihydrofolate <=> NAD + Tetrahydrofolate in the cytosol. 5,6,7,8-Tetrahydrofolate:NAD+ oxidoreductase (EC 1.5.1.3), encoded by gvg:HMPREF0421_20548.
- ATP + Formate + Tetrahydrofolate <=> ADP + Phosphate + 10-Formyltetrahydrofolate in the cytosol. Formate--Tetrahydrofolate Ligase (EC 6.3.4.3), encoded by gvg:HMPREF0421_20275.
- L-Methionyl-tRNA + 10-Formyltetrahydrofolate <=> N-Formylmethionyl-tRNA + H+ + Tetrahydrofolate in the cytosol. 10-Formyltetrahydrofolate:L-methionyl-tRNA N-formyltransferase (EC 2.1.2.9), encoded by thep:DYI95_004580 or tmr:Tmar_0918 or gvg:HMPREF0421_20794.